Amino sugar and nucleotide sugar metabolism in Gardnerella vaginalis
Subsystem of 2702.92 (emmamglass/bacterialvaginosis_interactions), a genome-scale metabolic model of Gardnerella vaginalis. It holds 13 reactions and 13 genes.
The model file names no subsystems; reactions are grouped by the subsystem or pathway that their identifiers have in BiGG, VMH, KEGG or MetaCyc, so a group may be only a fragment of its pathway.
The model names genes by KEGG entries, such as acel:acsn021_26320. These are probably homologs, not this organism's own genes.

1. chitobiose N-acetylglucosaminohydrolase, EC 3.2.1.52
   H2O + Chitobiose <-> 2 N-Acetyl-beta-D-glucosamine  (cytosol)
   Genes: acel:acsn021_26320 or vig:BKP57_05100 or gdj:Gdia_1396 or air:NCTC12972_01135

2. Udp-4-Deoxy-4-Formamido-L-Arabinose:Undecaprenyl-Phosphate 4-Deoxy-4-Formamido-L-Arabinosyltransferase, EC 2.4.2.-, 2.7.8.30
   UDP-L-Ara4FN + H+ + Undecaprenylphosphate <-> Undecaprenyl phosphate alpha-L-Ara4FN + UDP  (cytosol)
   Genes: pmai:CF386_10915

3. UDP-N-acetylmuramate:NADP+ oxidoreductase, EC 1.1.1.158, 1.3.1.98
   NADP + UDP-MurNAc <-> NADPH + H+ + UDP-N-acetylglucosamine enolpyruvate  (cytosol)
   Genes: gvh:HMPREF9231_0227

4. UDP-N-acetylmuramate:NADP+ oxidoreductase, EC 1.1.1.158, 1.3.1.98
   UDP-MurNAc + NAD <-> NADH + H+ + UDP-N-acetylglucosamine enolpyruvate  (cytosol)
   Genes: gvh:HMPREF9231_0227

5. N-Acetyl-D-glucosamine-6-phosphate amidohydrolase, EC 3.5.1.25
   N-Acetyl-D-glucosamine 6-phosphate + H2O <-> D-Glucosamine phosphate + Acetate  (cytosol)
   Genes: gvh:HMPREF9231_0061

6. Phosphoglucosamine Mutase, EC 5.4.2.10
   D-Glucosamine phosphate <-> D-Glucosamine1-phosphate  (cytosol)
   Genes: gvh:HMPREF9231_1123

7. Glucosamine-1-Phosphate N-Acetyltransferase, EC 2.3.1.157
   Acetyl-CoA + D-Glucosamine1-phosphate -> CoA + H+ + N-Acetyl-D-glucosamine1-phosphate  (cytosol)
   Genes: gvh:HMPREF9231_0599

8. Udp-N-Acetylglucosamine Diphosphorylase, EC 2.7.7.23
   N-Acetyl-D-glucosamine1-phosphate + UTP <-> PPi + UDP-N-acetylglucosamine  (cytosol)
   Genes: gvh:HMPREF9231_0599

9. Phosphoenolpyruvate:Udp-N-Acetyl-D-Glucosamine 1-Carboxyvinyl-Transferase, EC 2.5.1.7
   UDP-N-acetylglucosamine + Phosphoenolpyruvate -> UDP-N-acetylglucosamine enolpyruvate + Phosphate  (cytosol)
   Genes: gvh:HMPREF9231_1225

10. UDP-N-acetyl-D-glucosamine 2-epimerase, EC 5.1.3.14
   UDP-N-acetylglucosamine <-> UDP-N-acetyl-D-mannosamine  (cytosol)

11. Glucosamine-Phosphate N-Acetyltransferase, EC 2.3.1.4
   Acetyl-CoA + D-Glucosamine phosphate -> CoA + H+ + N-Acetyl-D-glucosamine 6-phosphate  (cytosol)
   Genes: taa:NMY3_00921

12. N-Acetyl-D-glucosamine 6-phosphate 2-epimerase, EC 5.1.3.9
   N-Acetyl-D-glucosamine 6-phosphate <-> N-Acetylmannosamine 6-phosphate  (cytosol)
   Genes: gvg:HMPREF0421_20175

13. D-Glucosamine-6-Phosphate Aminohydrolase (Ketol Isomerizing), EC 3.5.99.6
   H2O + D-Glucosamine phosphate <-> NH3 + 6-O-phosphonato-beta-D-fructofuranose  (cytosol)
   Genes: gvh:HMPREF9231_0060

Genes: acel:acsn021_26320, vig:BKP57_05100, gdj:Gdia_1396, air:NCTC12972_01135, gvh:HMPREF9231_0061, gvh:HMPREF9231_1123, taa:NMY3_00921, gvh:HMPREF9231_1225, pmai:CF386_10915, gvh:HMPREF9231_0599, gvg:HMPREF0421_20175, gvh:HMPREF9231_0060, gvh:HMPREF9231_0227